Apolipoprotein A-V (gene APOA5, UniProt Q6Q788, HMDBP10986, locus 11q23); also called Apo-AV, ApoA-V, Apolipoprotein A5, Regeneration-associated protein 3 (part 26 of 46)

Organism: Homo sapiens

Associated metabolites
TG(22:1(13Z)/18:4(6Z,9Z,12Z,15Z)/O-18:0) (PMID 22718631); TG(22:1(13Z)/20:4(8Z,11Z,14Z,17Z)/22:1(13Z)) (PMID 22718631); TG(22:1(13Z)/20:4(8Z,11Z,14Z,17Z)/24:1(15Z)) (PMID 22718631); TG(22:1(13Z)/20:4(8Z,11Z,14Z,17Z)/18:2(9Z,12Z)) (PMID 22718631); TG(22:1(13Z)/20:4(8Z,11Z,14Z,17Z)/18:3(6Z,9Z,12Z)) (PMID 22718631); TG(22:1(13Z)/20:4(8Z,11Z,14Z,17Z)/20:2n6) (PMID 22718631); TG(22:1(13Z)/20:4(8Z,11Z,14Z,17Z)/20:3n6) (PMID 22718631); TG(22:1(13Z)/20:4(8Z,11Z,14Z,17Z)/20:4(5Z,8Z,11Z,14Z)) (PMID 22718631); TG(22:1(13Z)/20:4(8Z,11Z,14Z,17Z)/22:2(13Z,16Z)) (PMID 22718631); TG(22:1(13Z)/20:4(8Z,11Z,14Z,17Z)/22:4(7Z,10Z,13Z,16Z)) (PMID 22718631); TG(22:1(13Z)/20:4(8Z,11Z,14Z,17Z)/22:5(4Z,7Z,10Z,13Z,16Z)) (PMID 22718631); TG(22:1(13Z)/20:4(8Z,11Z,14Z,17Z)/18:3(9Z,12Z,15Z)) (PMID 22718631); TG(22:1(13Z)/20:4(8Z,11Z,14Z,17Z)/18:4(6Z,9Z,12Z,15Z)) (PMID 22718631); TG(22:1(13Z)/20:4(8Z,11Z,14Z,17Z)/20:4(8Z,11Z,14Z,17Z)) (PMID 22718631); TG(22:1(13Z)/20:4(8Z,11Z,14Z,17Z)/20:5(5Z,8Z,11Z,14Z,17Z)) (PMID 22718631); TG(22:1(13Z)/20:4(8Z,11Z,14Z,17Z)/22:5(7Z,10Z,13Z,16Z,19Z)) (PMID 22718631); TG(22:1(13Z)/20:4(8Z,11Z,14Z,17Z)/22:6(4Z,7Z,10Z,13Z,16Z,19Z)) (PMID 22718631); TG(22:1(13Z)/20:4(8Z,11Z,14Z,17Z)/O-18:0) (PMID 22718631); TG(22:1(13Z)/20:5(5Z,8Z,11Z,14Z,17Z)/22:1(13Z)) (PMID 22718631); TG(22:1(13Z)/20:5(5Z,8Z,11Z,14Z,17Z)/24:1(15Z)) (PMID 22718631); TG(22:1(13Z)/20:5(5Z,8Z,11Z,14Z,17Z)/18:2(9Z,12Z)) (PMID 22718631); TG(22:1(13Z)/20:5(5Z,8Z,11Z,14Z,17Z)/18:3(6Z,9Z,12Z)) (PMID 22718631); TG(22:1(13Z)/20:5(5Z,8Z,11Z,14Z,17Z)/20:2n6) (PMID 22718631); TG(22:1(13Z)/20:5(5Z,8Z,11Z,14Z,17Z)/20:3n6) (PMID 22718631); TG(22:1(13Z)/20:5(5Z,8Z,11Z,14Z,17Z)/20:4(5Z,8Z,11Z,14Z)) (PMID 22718631); TG(22:1(13Z)/20:5(5Z,8Z,11Z,14Z,17Z)/22:2(13Z,16Z)) (PMID 22718631); TG(22:1(13Z)/20:5(5Z,8Z,11Z,14Z,17Z)/22:4(7Z,10Z,13Z,16Z)) (PMID 22718631); TG(22:1(13Z)/20:5(5Z,8Z,11Z,14Z,17Z)/22:5(4Z,7Z,10Z,13Z,16Z)) (PMID 22718631); TG(22:1(13Z)/20:5(5Z,8Z,11Z,14Z,17Z)/18:3(9Z,12Z,15Z)) (PMID 22718631); TG(22:1(13Z)/20:5(5Z,8Z,11Z,14Z,17Z)/18:4(6Z,9Z,12Z,15Z)) (PMID 22718631); TG(22:1(13Z)/20:5(5Z,8Z,11Z,14Z,17Z)/20:4(8Z,11Z,14Z,17Z)) (PMID 22718631); TG(22:1(13Z)/20:5(5Z,8Z,11Z,14Z,17Z)/20:5(5Z,8Z,11Z,14Z,17Z)) (PMID 22718631); TG(22:1(13Z)/20:5(5Z,8Z,11Z,14Z,17Z)/22:5(7Z,10Z,13Z,16Z,19Z)) (PMID 22718631); TG(22:1(13Z)/20:5(5Z,8Z,11Z,14Z,17Z)/22:6(4Z,7Z,10Z,13Z,16Z,19Z)) (PMID 22718631); TG(22:1(13Z)/20:5(5Z,8Z,11Z,14Z,17Z)/O-18:0) (PMID 22718631); TG(22:1(13Z)/22:5(7Z,10Z,13Z,16Z,19Z)/22:1(13Z)) (PMID 22718631); TG(22:1(13Z)/22:5(7Z,10Z,13Z,16Z,19Z)/24:1(15Z)) (PMID 22718631); TG(22:1(13Z)/22:5(7Z,10Z,13Z,16Z,19Z)/18:2(9Z,12Z)) (PMID 22718631); TG(22:1(13Z)/22:5(7Z,10Z,13Z,16Z,19Z)/18:3(6Z,9Z,12Z)) (PMID 22718631); TG(22:1(13Z)/22:5(7Z,10Z,13Z,16Z,19Z)/20:2n6) (PMID 22718631); TG(22:1(13Z)/22:5(7Z,10Z,13Z,16Z,19Z)/20:3n6) (PMID 22718631); TG(22:1(13Z)/22:5(7Z,10Z,13Z,16Z,19Z)/20:4(5Z,8Z,11Z,14Z)) (PMID 22718631); TG(22:1(13Z)/22:5(7Z,10Z,13Z,16Z,19Z)/22:2(13Z,16Z)) (PMID 22718631); TG(22:1(13Z)/22:5(7Z,10Z,13Z,16Z,19Z)/22:4(7Z,10Z,13Z,16Z)) (PMID 22718631); TG(22:1(13Z)/22:5(7Z,10Z,13Z,16Z,19Z)/22:5(4Z,7Z,10Z,13Z,16Z)) (PMID 22718631); TG(22:1(13Z)/22:5(7Z,10Z,13Z,16Z,19Z)/18:3(9Z,12Z,15Z)) (PMID 22718631); TG(22:1(13Z)/22:5(7Z,10Z,13Z,16Z,19Z)/18:4(6Z,9Z,12Z,15Z)) (PMID 22718631); TG(22:1(13Z)/22:5(7Z,10Z,13Z,16Z,19Z)/20:4(8Z,11Z,14Z,17Z)) (PMID 22718631); TG(22:1(13Z)/22:5(7Z,10Z,13Z,16Z,19Z)/20:5(5Z,8Z,11Z,14Z,17Z)) (PMID 22718631); TG(22:1(13Z)/22:5(7Z,10Z,13Z,16Z,19Z)/22:5(7Z,10Z,13Z,16Z,19Z)) (PMID 22718631); TG(22:1(13Z)/22:5(7Z,10Z,13Z,16Z,19Z)/22:6(4Z,7Z,10Z,13Z,16Z,19Z)) (PMID 22718631); TG(22:1(13Z)/22:5(7Z,10Z,13Z,16Z,19Z)/O-18:0) (PMID 22718631); TG(22:1(13Z)/22:6(4Z,7Z,10Z,13Z,16Z,19Z)/22:1(13Z)) (PMID 22718631); TG(22:1(13Z)/22:6(4Z,7Z,10Z,13Z,16Z,19Z)/24:1(15Z)) (PMID 22718631); TG(22:1(13Z)/22:6(4Z,7Z,10Z,13Z,16Z,19Z)/18:2(9Z,12Z)) (PMID 22718631); TG(22:1(13Z)/22:6(4Z,7Z,10Z,13Z,16Z,19Z)/18:3(6Z,9Z,12Z)) (PMID 22718631); TG(22:1(13Z)/22:6(4Z,7Z,10Z,13Z,16Z,19Z)/20:2n6) (PMID 22718631); TG(22:1(13Z)/22:6(4Z,7Z,10Z,13Z,16Z,19Z)/20:3n6) (PMID 22718631); TG(22:1(13Z)/22:6(4Z,7Z,10Z,13Z,16Z,19Z)/20:4(5Z,8Z,11Z,14Z)) (PMID 22718631); TG(22:1(13Z)/22:6(4Z,7Z,10Z,13Z,16Z,19Z)/22:2(13Z,16Z)) (PMID 22718631); TG(22:1(13Z)/22:6(4Z,7Z,10Z,13Z,16Z,19Z)/22:4(7Z,10Z,13Z,16Z)) (PMID 22718631); TG(22:1(13Z)/22:6(4Z,7Z,10Z,13Z,16Z,19Z)/22:5(4Z,7Z,10Z,13Z,16Z)) (PMID 22718631); TG(22:1(13Z)/22:6(4Z,7Z,10Z,13Z,16Z,19Z)/18:3(9Z,12Z,15Z)) (PMID 22718631); TG(22:1(13Z)/22:6(4Z,7Z,10Z,13Z,16Z,19Z)/18:4(6Z,9Z,12Z,15Z)) (PMID 22718631); TG(22:1(13Z)/22:6(4Z,7Z,10Z,13Z,16Z,19Z)/20:4(8Z,11Z,14Z,17Z)) (PMID 22718631); TG(22:1(13Z)/22:6(4Z,7Z,10Z,13Z,16Z,19Z)/20:5(5Z,8Z,11Z,14Z,17Z)) (PMID 22718631); TG(22:1(13Z)/22:6(4Z,7Z,10Z,13Z,16Z,19Z)/22:5(7Z,10Z,13Z,16Z,19Z)) (PMID 22718631); TG(22:1(13Z)/22:6(4Z,7Z,10Z,13Z,16Z,19Z)/22:6(4Z,7Z,10Z,13Z,16Z,19Z)) (PMID 22718631); TG(22:1(13Z)/22:6(4Z,7Z,10Z,13Z,16Z,19Z)/O-18:0) (PMID 22718631); TG(22:1(13Z)/O-18:0/22:1(13Z)) (PMID 22718631); TG(22:1(13Z)/O-18:0/24:1(15Z)) (PMID 22718631); TG(22:1(13Z)/O-18:0/18:2(9Z,12Z)) (PMID 22718631); TG(22:1(13Z)/O-18:0/18:3(6Z,9Z,12Z)) (PMID 22718631); TG(22:1(13Z)/O-18:0/20:2n6) (PMID 22718631); TG(22:1(13Z)/O-18:0/20:3n6) (PMID 22718631); TG(22:1(13Z)/O-18:0/20:4(5Z,8Z,11Z,14Z)) (PMID 22718631); TG(22:1(13Z)/O-18:0/22:2(13Z,16Z)) (PMID 22718631); TG(22:1(13Z)/O-18:0/22:4(7Z,10Z,13Z,16Z)) (PMID 22718631); TG(22:1(13Z)/O-18:0/22:5(4Z,7Z,10Z,13Z,16Z)) (PMID 22718631); TG(22:1(13Z)/O-18:0/18:3(9Z,12Z,15Z)) (PMID 22718631); TG(22:1(13Z)/O-18:0/18:4(6Z,9Z,12Z,15Z)) (PMID 22718631); TG(22:1(13Z)/O-18:0/20:4(8Z,11Z,14Z,17Z)) (PMID 22718631); TG(22:1(13Z)/O-18:0/20:5(5Z,8Z,11Z,14Z,17Z)) (PMID 22718631); TG(22:1(13Z)/O-18:0/22:5(7Z,10Z,13Z,16Z,19Z)) (PMID 22718631); TG(22:1(13Z)/O-18:0/22:6(4Z,7Z,10Z,13Z,16Z,19Z)) (PMID 22718631); TG(24:1(15Z)/14:0/24:1(15Z)) (PMID 22718631); TG(24:1(15Z)/14:0/18:2(9Z,12Z)) (PMID 22718631); TG(24:1(15Z)/14:0/18:3(6Z,9Z,12Z)) (PMID 22718631); TG(24:1(15Z)/14:0/20:2n6) (PMID 22718631); TG(24:1(15Z)/14:0/20:3n6) (PMID 22718631); TG(24:1(15Z)/14:0/20:4(5Z,8Z,11Z,14Z)) (PMID 22718631); TG(24:1(15Z)/14:0/22:2(13Z,16Z)) (PMID 22718631); TG(24:1(15Z)/14:0/22:4(7Z,10Z,13Z,16Z)) (PMID 22718631); TG(24:1(15Z)/14:0/22:5(4Z,7Z,10Z,13Z,16Z)) (PMID 22718631); TG(24:1(15Z)/14:0/18:3(9Z,12Z,15Z)) (PMID 22718631); TG(24:1(15Z)/14:0/18:4(6Z,9Z,12Z,15Z)) (PMID 22718631); TG(24:1(15Z)/14:0/20:4(8Z,11Z,14Z,17Z)) (PMID 22718631); TG(24:1(15Z)/14:0/20:5(5Z,8Z,11Z,14Z,17Z)) (PMID 22718631); TG(24:1(15Z)/14:0/22:5(7Z,10Z,13Z,16Z,19Z)) (PMID 22718631); TG(24:1(15Z)/14:0/22:6(4Z,7Z,10Z,13Z,16Z,19Z)) (PMID 22718631); TG(24:1(15Z)/14:0/O-18:0) (PMID 22718631); TG(24:1(15Z)/15:0/24:1(15Z)) (PMID 22718631); TG(24:1(15Z)/15:0/18:2(9Z,12Z)) (PMID 22718631); TG(24:1(15Z)/15:0/18:3(6Z,9Z,12Z)) (PMID 22718631); TG(24:1(15Z)/15:0/20:2n6) (PMID 22718631); TG(24:1(15Z)/15:0/20:3n6) (PMID 22718631); TG(24:1(15Z)/15:0/20:4(5Z,8Z,11Z,14Z)) (PMID 22718631); TG(24:1(15Z)/15:0/22:2(13Z,16Z)) (PMID 22718631); TG(24:1(15Z)/15:0/22:4(7Z,10Z,13Z,16Z)) (PMID 22718631); TG(24:1(15Z)/15:0/22:5(4Z,7Z,10Z,13Z,16Z)) (PMID 22718631); TG(24:1(15Z)/15:0/18:3(9Z,12Z,15Z)) (PMID 22718631); TG(24:1(15Z)/15:0/18:4(6Z,9Z,12Z,15Z)) (PMID 22718631); TG(24:1(15Z)/15:0/20:4(8Z,11Z,14Z,17Z)) (PMID 22718631); TG(24:1(15Z)/15:0/20:5(5Z,8Z,11Z,14Z,17Z)) (PMID 22718631); TG(24:1(15Z)/15:0/22:5(7Z,10Z,13Z,16Z,19Z)) (PMID 22718631); TG(24:1(15Z)/15:0/22:6(4Z,7Z,10Z,13Z,16Z,19Z)) (PMID 22718631); TG(24:1(15Z)/15:0/O-18:0) (PMID 22718631); TG(24:1(15Z)/16:0/24:1(15Z)) (PMID 22718631); TG(24:1(15Z)/16:0/18:2(9Z,12Z)) (PMID 22718631); TG(24:1(15Z)/16:0/18:3(6Z,9Z,12Z)) (PMID 22718631); TG(24:1(15Z)/16:0/20:2n6) (PMID 22718631); TG(24:1(15Z)/16:0/20:3n6) (PMID 22718631); TG(24:1(15Z)/16:0/20:4(5Z,8Z,11Z,14Z)) (PMID 22718631); TG(24:1(15Z)/16:0/22:2(13Z,16Z)) (PMID 22718631); TG(24:1(15Z)/16:0/22:4(7Z,10Z,13Z,16Z)) (PMID 22718631); TG(24:1(15Z)/16:0/22:5(4Z,7Z,10Z,13Z,16Z)) (PMID 22718631); TG(24:1(15Z)/16:0/18:3(9Z,12Z,15Z)) (PMID 22718631); TG(24:1(15Z)/16:0/18:4(6Z,9Z,12Z,15Z)) (PMID 22718631); TG(24:1(15Z)/16:0/20:4(8Z,11Z,14Z,17Z)) (PMID 22718631); TG(24:1(15Z)/16:0/20:5(5Z,8Z,11Z,14Z,17Z)) (PMID 22718631); TG(24:1(15Z)/16:0/22:5(7Z,10Z,13Z,16Z,19Z)) (PMID 22718631); TG(24:1(15Z)/16:0/22:6(4Z,7Z,10Z,13Z,16Z,19Z)) (PMID 22718631); TG(24:1(15Z)/16:0/O-18:0) (PMID 22718631); TG(24:1(15Z)/18:0/24:1(15Z)) (PMID 22718631); TG(24:1(15Z)/18:0/18:2(9Z,12Z)) (PMID 22718631); TG(24:1(15Z)/18:0/18:3(6Z,9Z,12Z)) (PMID 22718631); TG(24:1(15Z)/18:0/20:2n6) (PMID 22718631); TG(24:1(15Z)/18:0/20:3n6) (PMID 22718631); TG(24:1(15Z)/18:0/20:4(5Z,8Z,11Z,14Z)) (PMID 22718631); TG(24:1(15Z)/18:0/22:2(13Z,16Z)) (PMID 22718631); TG(24:1(15Z)/18:0/22:4(7Z,10Z,13Z,16Z)) (PMID 22718631); TG(24:1(15Z)/18:0/22:5(4Z,7Z,10Z,13Z,16Z)) (PMID 22718631); TG(24:1(15Z)/18:0/18:3(9Z,12Z,15Z)) (PMID 22718631); TG(24:1(15Z)/18:0/18:4(6Z,9Z,12Z,15Z)) (PMID 22718631); TG(24:1(15Z)/18:0/20:4(8Z,11Z,14Z,17Z)) (PMID 22718631); TG(24:1(15Z)/18:0/20:5(5Z,8Z,11Z,14Z,17Z)) (PMID 22718631); TG(24:1(15Z)/18:0/22:5(7Z,10Z,13Z,16Z,19Z)) (PMID 22718631); TG(24:1(15Z)/18:0/22:6(4Z,7Z,10Z,13Z,16Z,19Z)) (PMID 22718631); TG(24:1(15Z)/18:0/O-18:0) (PMID 22718631); TG(24:1(15Z)/20:0/24:1(15Z)) (PMID 22718631); TG(24:1(15Z)/20:0/18:2(9Z,12Z)) (PMID 22718631); TG(24:1(15Z)/20:0/18:3(6Z,9Z,12Z)) (PMID 22718631); TG(24:1(15Z)/20:0/20:2n6) (PMID 22718631); TG(24:1(15Z)/20:0/20:3n6) (PMID 22718631); TG(24:1(15Z)/20:0/20:4(5Z,8Z,11Z,14Z)) (PMID 22718631); TG(24:1(15Z)/20:0/22:2(13Z,16Z)) (PMID 22718631); TG(24:1(15Z)/20:0/22:4(7Z,10Z,13Z,16Z)) (PMID 22718631); TG(24:1(15Z)/20:0/22:5(4Z,7Z,10Z,13Z,16Z)) (PMID 22718631); TG(24:1(15Z)/20:0/18:3(9Z,12Z,15Z)) (PMID 22718631); TG(24:1(15Z)/20:0/18:4(6Z,9Z,12Z,15Z)) (PMID 22718631); TG(24:1(15Z)/20:0/20:4(8Z,11Z,14Z,17Z)) (PMID 22718631); TG(24:1(15Z)/20:0/20:5(5Z,8Z,11Z,14Z,17Z)) (PMID 22718631); TG(24:1(15Z)/20:0/22:5(7Z,10Z,13Z,16Z,19Z)) (PMID 22718631); TG(24:1(15Z)/20:0/22:6(4Z,7Z,10Z,13Z,16Z,19Z)) (PMID 22718631); TG(24:1(15Z)/20:0/O-18:0) (PMID 22718631); TG(24:1(15Z)/22:0/24:1(15Z)) (PMID 22718631); TG(24:1(15Z)/22:0/18:2(9Z,12Z)) (PMID 22718631); TG(24:1(15Z)/22:0/18:3(6Z,9Z,12Z)) (PMID 22718631); TG(24:1(15Z)/22:0/20:2n6) (PMID 22718631); TG(24:1(15Z)/22:0/20:3n6) (PMID 22718631); TG(24:1(15Z)/22:0/20:4(5Z,8Z,11Z,14Z)) (PMID 22718631); TG(24:1(15Z)/22:0/22:2(13Z,16Z)) (PMID 22718631); TG(24:1(15Z)/22:0/22:4(7Z,10Z,13Z,16Z)) (PMID 22718631); TG(24:1(15Z)/22:0/22:5(4Z,7Z,10Z,13Z,16Z)) (PMID 22718631); TG(24:1(15Z)/22:0/18:3(9Z,12Z,15Z)) (PMID 22718631); TG(24:1(15Z)/22:0/18:4(6Z,9Z,12Z,15Z)) (PMID 22718631); TG(24:1(15Z)/22:0/20:4(8Z,11Z,14Z,17Z)) (PMID 22718631); TG(24:1(15Z)/22:0/20:5(5Z,8Z,11Z,14Z,17Z)) (PMID 22718631); TG(24:1(15Z)/22:0/22:5(7Z,10Z,13Z,16Z,19Z)) (PMID 22718631); TG(24:1(15Z)/22:0/22:6(4Z,7Z,10Z,13Z,16Z,19Z)) (PMID 22718631); TG(24:1(15Z)/22:0/O-18:0) (PMID 22718631); TG(24:1(15Z)/24:0/24:1(15Z)) (PMID 22718631); TG(24:1(15Z)/24:0/18:2(9Z,12Z)) (PMID 22718631); TG(24:1(15Z)/24:0/18:3(6Z,9Z,12Z)) (PMID 22718631); TG(24:1(15Z)/24:0/20:2n6) (PMID 22718631); TG(24:1(15Z)/24:0/20:3n6) (PMID 22718631); TG(24:1(15Z)/24:0/20:4(5Z,8Z,11Z,14Z)) (PMID 22718631); TG(24:1(15Z)/24:0/22:2(13Z,16Z)) (PMID 22718631); TG(24:1(15Z)/24:0/22:4(7Z,10Z,13Z,16Z)) (PMID 22718631); TG(24:1(15Z)/24:0/22:5(4Z,7Z,10Z,13Z,16Z)) (PMID 22718631); TG(24:1(15Z)/24:0/18:3(9Z,12Z,15Z)) (PMID 22718631); TG(24:1(15Z)/24:0/18:4(6Z,9Z,12Z,15Z)) (PMID 22718631); TG(24:1(15Z)/24:0/20:4(8Z,11Z,14Z,17Z)) (PMID 22718631); TG(24:1(15Z)/24:0/20:5(5Z,8Z,11Z,14Z,17Z)) (PMID 22718631); TG(24:1(15Z)/24:0/22:5(7Z,10Z,13Z,16Z,19Z)) (PMID 22718631); TG(24:1(15Z)/24:0/22:6(4Z,7Z,10Z,13Z,16Z,19Z)) (PMID 22718631); TG(24:1(15Z)/24:0/O-18:0) (PMID 22718631); TG(24:1(15Z)/14:1(9Z)/24:1(15Z)) (PMID 22718631); TG(24:1(15Z)/14:1(9Z)/18:2(9Z,12Z)) (PMID 22718631); TG(24:1(15Z)/14:1(9Z)/18:3(6Z,9Z,12Z)) (PMID 22718631); TG(24:1(15Z)/14:1(9Z)/20:2n6) (PMID 22718631); TG(24:1(15Z)/14:1(9Z)/20:3n6) (PMID 22718631); TG(24:1(15Z)/14:1(9Z)/20:4(5Z,8Z,11Z,14Z)) (PMID 22718631); TG(24:1(15Z)/14:1(9Z)/22:2(13Z,16Z)) (PMID 22718631); TG(24:1(15Z)/14:1(9Z)/22:4(7Z,10Z,13Z,16Z)) (PMID 22718631); TG(24:1(15Z)/14:1(9Z)/22:5(4Z,7Z,10Z,13Z,16Z)) (PMID 22718631); TG(24:1(15Z)/14:1(9Z)/18:3(9Z,12Z,15Z)) (PMID 22718631); TG(24:1(15Z)/14:1(9Z)/18:4(6Z,9Z,12Z,15Z)) (PMID 22718631); TG(24:1(15Z)/14:1(9Z)/20:4(8Z,11Z,14Z,17Z)) (PMID 22718631); TG(24:1(15Z)/14:1(9Z)/20:5(5Z,8Z,11Z,14Z,17Z)) (PMID 22718631); TG(24:1(15Z)/14:1(9Z)/22:5(7Z,10Z,13Z,16Z,19Z)) (PMID 22718631); TG(24:1(15Z)/14:1(9Z)/22:6(4Z,7Z,10Z,13Z,16Z,19Z)) (PMID 22718631); TG(24:1(15Z)/14:1(9Z)/O-18:0) (PMID 22718631); TG(24:1(15Z)/16:1(9Z)/24:1(15Z)) (PMID 22718631); TG(24:1(15Z)/16:1(9Z)/18:2(9Z,12Z)) (PMID 22718631); TG(24:1(15Z)/16:1(9Z)/18:3(6Z,9Z,12Z)) (PMID 22718631); TG(24:1(15Z)/16:1(9Z)/20:2n6) (PMID 22718631); TG(24:1(15Z)/16:1(9Z)/20:3n6) (PMID 22718631); TG(24:1(15Z)/16:1(9Z)/20:4(5Z,8Z,11Z,14Z)) (PMID 22718631); TG(24:1(15Z)/16:1(9Z)/22:2(13Z,16Z)) (PMID 22718631); TG(24:1(15Z)/16:1(9Z)/22:4(7Z,10Z,13Z,16Z)) (PMID 22718631); TG(24:1(15Z)/16:1(9Z)/22:5(4Z,7Z,10Z,13Z,16Z)) (PMID 22718631); TG(24:1(15Z)/16:1(9Z)/18:3(9Z,12Z,15Z)) (PMID 22718631); TG(24:1(15Z)/16:1(9Z)/18:4(6Z,9Z,12Z,15Z)) (PMID 22718631); TG(24:1(15Z)/16:1(9Z)/20:4(8Z,11Z,14Z,17Z)) (PMID 22718631); TG(24:1(15Z)/16:1(9Z)/20:5(5Z,8Z,11Z,14Z,17Z)) (PMID 22718631); TG(24:1(15Z)/16:1(9Z)/22:5(7Z,10Z,13Z,16Z,19Z)) (PMID 22718631); TG(24:1(15Z)/16:1(9Z)/22:6(4Z,7Z,10Z,13Z,16Z,19Z)) (PMID 22718631); TG(24:1(15Z)/16:1(9Z)/O-18:0) (PMID 22718631); TG(24:1(15Z)/18:1(11Z)/24:1(15Z)) (PMID 22718631); TG(24:1(15Z)/18:1(11Z)/18:2(9Z,12Z)) (PMID 22718631); TG(24:1(15Z)/18:1(11Z)/18:3(6Z,9Z,12Z)) (PMID 22718631); TG(24:1(15Z)/18:1(11Z)/20:2n6) (PMID 22718631); TG(24:1(15Z)/18:1(11Z)/20:3n6) (PMID 22718631); TG(24:1(15Z)/18:1(11Z)/20:4(5Z,8Z,11Z,14Z)) (PMID 22718631); TG(24:1(15Z)/18:1(11Z)/22:2(13Z,16Z)) (PMID 22718631); TG(24:1(15Z)/18:1(11Z)/22:4(7Z,10Z,13Z,16Z)) (PMID 22718631); TG(24:1(15Z)/18:1(11Z)/22:5(4Z,7Z,10Z,13Z,16Z)) (PMID 22718631); TG(24:1(15Z)/18:1(11Z)/18:3(9Z,12Z,15Z)) (PMID 22718631); TG(24:1(15Z)/18:1(11Z)/18:4(6Z,9Z,12Z,15Z)) (PMID 22718631); TG(24:1(15Z)/18:1(11Z)/20:4(8Z,11Z,14Z,17Z)) (PMID 22718631); TG(24:1(15Z)/18:1(11Z)/20:5(5Z,8Z,11Z,14Z,17Z)) (PMID 22718631); TG(24:1(15Z)/18:1(11Z)/22:5(7Z,10Z,13Z,16Z,19Z)) (PMID 22718631); TG(24:1(15Z)/18:1(11Z)/22:6(4Z,7Z,10Z,13Z,16Z,19Z)) (PMID 22718631); TG(24:1(15Z)/18:1(11Z)/O-18:0) (PMID 22718631); TG(24:1(15Z)/18:1(9Z)/24:1(15Z)) (PMID 22718631); TG(24:1(15Z)/18:1(9Z)/18:2(9Z,12Z)) (PMID 22718631); TG(24:1(15Z)/18:1(9Z)/18:3(6Z,9Z,12Z)) (PMID 22718631); TG(24:1(15Z)/18:1(9Z)/20:2n6) (PMID 22718631); TG(24:1(15Z)/18:1(9Z)/20:3n6) (PMID 22718631); TG(24:1(15Z)/18:1(9Z)/20:4(5Z,8Z,11Z,14Z)) (PMID 22718631); TG(24:1(15Z)/18:1(9Z)/22:2(13Z,16Z)) (PMID 22718631); TG(24:1(15Z)/18:1(9Z)/22:4(7Z,10Z,13Z,16Z)) (PMID 22718631); TG(24:1(15Z)/18:1(9Z)/22:5(4Z,7Z,10Z,13Z,16Z)) (PMID 22718631); TG(24:1(15Z)/18:1(9Z)/18:3(9Z,12Z,15Z)) (PMID 22718631); TG(24:1(15Z)/18:1(9Z)/18:4(6Z,9Z,12Z,15Z)) (PMID 22718631); TG(24:1(15Z)/18:1(9Z)/20:4(8Z,11Z,14Z,17Z)) (PMID 22718631); TG(24:1(15Z)/18:1(9Z)/20:5(5Z,8Z,11Z,14Z,17Z)) (PMID 22718631); TG(24:1(15Z)/18:1(9Z)/22:5(7Z,10Z,13Z,16Z,19Z)) (PMID 22718631); TG(24:1(15Z)/18:1(9Z)/22:6(4Z,7Z,10Z,13Z,16Z,19Z)) (PMID 22718631); TG(24:1(15Z)/18:1(9Z)/O-18:0) (PMID 22718631); TG(24:1(15Z)/20:1(11Z)/24:1(15Z)) (PMID 22718631); TG(24:1(15Z)/20:1(11Z)/18:2(9Z,12Z)) (PMID 22718631); TG(24:1(15Z)/20:1(11Z)/18:3(6Z,9Z,12Z)) (PMID 22718631); TG(24:1(15Z)/20:1(11Z)/20:2n6) (PMID 22718631); TG(24:1(15Z)/20:1(11Z)/20:3n6) (PMID 22718631); TG(24:1(15Z)/20:1(11Z)/20:4(5Z,8Z,11Z,14Z)) (PMID 22718631); TG(24:1(15Z)/20:1(11Z)/22:2(13Z,16Z)) (PMID 22718631); TG(24:1(15Z)/20:1(11Z)/22:4(7Z,10Z,13Z,16Z)) (PMID 22718631); TG(24:1(15Z)/20:1(11Z)/22:5(4Z,7Z,10Z,13Z,16Z)) (PMID 22718631); TG(24:1(15Z)/20:1(11Z)/18:3(9Z,12Z,15Z)) (PMID 22718631); TG(24:1(15Z)/20:1(11Z)/18:4(6Z,9Z,12Z,15Z)) (PMID 22718631); TG(24:1(15Z)/20:1(11Z)/20:4(8Z,11Z,14Z,17Z)) (PMID 22718631); TG(24:1(15Z)/20:1(11Z)/20:5(5Z,8Z,11Z,14Z,17Z)) (PMID 22718631); TG(24:1(15Z)/20:1(11Z)/22:5(7Z,10Z,13Z,16Z,19Z)) (PMID 22718631); TG(24:1(15Z)/20:1(11Z)/22:6(4Z,7Z,10Z,13Z,16Z,19Z)) (PMID 22718631); TG(24:1(15Z)/20:1(11Z)/O-18:0) (PMID 22718631); TG(24:1(15Z)/20:3(5Z,8Z,11Z)/24:1(15Z)) (PMID 22718631); TG(24:1(15Z)/20:3(5Z,8Z,11Z)/18:2(9Z,12Z)) (PMID 22718631); TG(24:1(15Z)/20:3(5Z,8Z,11Z)/18:3(6Z,9Z,12Z)) (PMID 22718631); TG(24:1(15Z)/20:3(5Z,8Z,11Z)/20:2n6) (PMID 22718631); TG(24:1(15Z)/20:3(5Z,8Z,11Z)/20:3n6) (PMID 22718631); TG(24:1(15Z)/20:3(5Z,8Z,11Z)/20:4(5Z,8Z,11Z,14Z)) (PMID 22718631); TG(24:1(15Z)/20:3(5Z,8Z,11Z)/22:2(13Z,16Z)) (PMID 22718631); TG(24:1(15Z)/20:3(5Z,8Z,11Z)/22:4(7Z,10Z,13Z,16Z)) (PMID 22718631); TG(24:1(15Z)/20:3(5Z,8Z,11Z)/22:5(4Z,7Z,10Z,13Z,16Z)) (PMID 22718631); TG(24:1(15Z)/20:3(5Z,8Z,11Z)/18:3(9Z,12Z,15Z)) (PMID 22718631); TG(24:1(15Z)/20:3(5Z,8Z,11Z)/18:4(6Z,9Z,12Z,15Z)) (PMID 22718631); TG(24:1(15Z)/20:3(5Z,8Z,11Z)/20:4(8Z,11Z,14Z,17Z)) (PMID 22718631); TG(24:1(15Z)/20:3(5Z,8Z,11Z)/20:5(5Z,8Z,11Z,14Z,17Z)) (PMID 22718631); TG(24:1(15Z)/20:3(5Z,8Z,11Z)/22:5(7Z,10Z,13Z,16Z,19Z)) (PMID 22718631); TG(24:1(15Z)/20:3(5Z,8Z,11Z)/22:6(4Z,7Z,10Z,13Z,16Z,19Z)) (PMID 22718631); TG(24:1(15Z)/20:3(5Z,8Z,11Z)/O-18:0) (PMID 22718631); TG(24:1(15Z)/22:1(13Z)/24:1(15Z)) (PMID 22718631); TG(24:1(15Z)/22:1(13Z)/18:2(9Z,12Z)) (PMID 22718631); TG(24:1(15Z)/22:1(13Z)/18:3(6Z,9Z,12Z)) (PMID 22718631); TG(24:1(15Z)/22:1(13Z)/20:2n6) (PMID 22718631); TG(24:1(15Z)/22:1(13Z)/20:3n6) (PMID 22718631); TG(24:1(15Z)/22:1(13Z)/20:4(5Z,8Z,11Z,14Z)) (PMID 22718631); TG(24:1(15Z)/22:1(13Z)/22:2(13Z,16Z)) (PMID 22718631); TG(24:1(15Z)/22:1(13Z)/22:4(7Z,10Z,13Z,16Z)) (PMID 22718631); TG(24:1(15Z)/22:1(13Z)/22:5(4Z,7Z,10Z,13Z,16Z)) (PMID 22718631); TG(24:1(15Z)/22:1(13Z)/18:3(9Z,12Z,15Z)) (PMID 22718631); TG(24:1(15Z)/22:1(13Z)/18:4(6Z,9Z,12Z,15Z)) (PMID 22718631); TG(24:1(15Z)/22:1(13Z)/20:4(8Z,11Z,14Z,17Z)) (PMID 22718631); TG(24:1(15Z)/22:1(13Z)/20:5(5Z,8Z,11Z,14Z,17Z)) (PMID 22718631); TG(24:1(15Z)/22:1(13Z)/22:5(7Z,10Z,13Z,16Z,19Z)) (PMID 22718631); TG(24:1(15Z)/22:1(13Z)/22:6(4Z,7Z,10Z,13Z,16Z,19Z)) (PMID 22718631); TG(24:1(15Z)/22:1(13Z)/O-18:0) (PMID 22718631); TG(24:1(15Z)/24:1(15Z)/24:1(15Z)) (PMID 22718631); TG(24:1(15Z)/24:1(15Z)/18:2(9Z,12Z)) (PMID 22718631); TG(24:1(15Z)/24:1(15Z)/18:3(6Z,9Z,12Z)) (PMID 22718631); TG(24:1(15Z)/24:1(15Z)/20:2n6) (PMID 22718631); TG(24:1(15Z)/24:1(15Z)/20:3n6) (PMID 22718631); TG(24:1(15Z)/24:1(15Z)/20:4(5Z,8Z,11Z,14Z)) (PMID 22718631); TG(24:1(15Z)/24:1(15Z)/22:2(13Z,16Z)) (PMID 22718631); TG(24:1(15Z)/24:1(15Z)/22:4(7Z,10Z,13Z,16Z)) (PMID 22718631); TG(24:1(15Z)/24:1(15Z)/22:5(4Z,7Z,10Z,13Z,16Z)) (PMID 22718631); TG(24:1(15Z)/24:1(15Z)/18:3(9Z,12Z,15Z)) (PMID 22718631); TG(24:1(15Z)/24:1(15Z)/18:4(6Z,9Z,12Z,15Z)) (PMID 22718631); TG(24:1(15Z)/24:1(15Z)/20:4(8Z,11Z,14Z,17Z)) (PMID 22718631); TG(24:1(15Z)/24:1(15Z)/20:5(5Z,8Z,11Z,14Z,17Z)) (PMID 22718631); TG(24:1(15Z)/24:1(15Z)/22:5(7Z,10Z,13Z,16Z,19Z)) (PMID 22718631); TG(24:1(15Z)/24:1(15Z)/22:6(4Z,7Z,10Z,13Z,16Z,19Z)) (PMID 22718631); TG(24:1(15Z)/24:1(15Z)/O-18:0) (PMID 22718631); TG(24:1(15Z)/18:2(9Z,12Z)/24:1(15Z)) (PMID 22718631); TG(24:1(15Z)/18:2(9Z,12Z)/18:2(9Z,12Z)) (PMID 22718631); TG(24:1(15Z)/18:2(9Z,12Z)/18:3(6Z,9Z,12Z)) (PMID 22718631); TG(24:1(15Z)/18:2(9Z,12Z)/20:2n6) (PMID 22718631); TG(24:1(15Z)/18:2(9Z,12Z)/20:3n6) (PMID 22718631); TG(24:1(15Z)/18:2(9Z,12Z)/20:4(5Z,8Z,11Z,14Z)) (PMID 22718631); TG(24:1(15Z)/18:2(9Z,12Z)/22:2(13Z,16Z)) (PMID 22718631); TG(24:1(15Z)/18:2(9Z,12Z)/22:4(7Z,10Z,13Z,16Z)) (PMID 22718631); TG(24:1(15Z)/18:2(9Z,12Z)/22:5(4Z,7Z,10Z,13Z,16Z)) (PMID 22718631); TG(24:1(15Z)/18:2(9Z,12Z)/18:3(9Z,12Z,15Z)) (PMID 22718631); TG(24:1(15Z)/18:2(9Z,12Z)/18:4(6Z,9Z,12Z,15Z)) (PMID 22718631); TG(24:1(15Z)/18:2(9Z,12Z)/20:4(8Z,11Z,14Z,17Z)) (PMID 22718631); TG(24:1(15Z)/18:2(9Z,12Z)/20:5(5Z,8Z,11Z,14Z,17Z)) (PMID 22718631); TG(24:1(15Z)/18:2(9Z,12Z)/22:5(7Z,10Z,13Z,16Z,19Z)) (PMID 22718631); TG(24:1(15Z)/18:2(9Z,12Z)/22:6(4Z,7Z,10Z,13Z,16Z,19Z)) (PMID 22718631); TG(24:1(15Z)/18:2(9Z,12Z)/O-18:0) (PMID 22718631); TG(24:1(15Z)/18:3(6Z,9Z,12Z)/24:1(15Z)) (PMID 22718631); TG(24:1(15Z)/18:3(6Z,9Z,12Z)/18:2(9Z,12Z)) (PMID 22718631); TG(24:1(15Z)/18:3(6Z,9Z,12Z)/18:3(6Z,9Z,12Z)) (PMID 22718631); TG(24:1(15Z)/18:3(6Z,9Z,12Z)/20:2n6) (PMID 22718631); TG(24:1(15Z)/18:3(6Z,9Z,12Z)/20:3n6) (PMID 22718631); TG(24:1(15Z)/18:3(6Z,9Z,12Z)/20:4(5Z,8Z,11Z,14Z)) (PMID 22718631); TG(24:1(15Z)/18:3(6Z,9Z,12Z)/22:2(13Z,16Z)) (PMID 22718631); TG(24:1(15Z)/18:3(6Z,9Z,12Z)/22:4(7Z,10Z,13Z,16Z)) (PMID 22718631); TG(24:1(15Z)/18:3(6Z,9Z,12Z)/22:5(4Z,7Z,10Z,13Z,16Z)) (PMID 22718631); TG(24:1(15Z)/18:3(6Z,9Z,12Z)/18:3(9Z,12Z,15Z)) (PMID 22718631); TG(24:1(15Z)/18:3(6Z,9Z,12Z)/18:4(6Z,9Z,12Z,15Z)) (PMID 22718631); TG(24:1(15Z)/18:3(6Z,9Z,12Z)/20:4(8Z,11Z,14Z,17Z)) (PMID 22718631); TG(24:1(15Z)/18:3(6Z,9Z,12Z)/20:5(5Z,8Z,11Z,14Z,17Z)) (PMID 22718631); TG(24:1(15Z)/18:3(6Z,9Z,12Z)/22:5(7Z,10Z,13Z,16Z,19Z)) (PMID 22718631); TG(24:1(15Z)/18:3(6Z,9Z,12Z)/22:6(4Z,7Z,10Z,13Z,16Z,19Z)) (PMID 22718631); TG(24:1(15Z)/18:3(6Z,9Z,12Z)/O-18:0) (PMID 22718631); TG(24:1(15Z)/20:2n6/24:1(15Z)) (PMID 22718631); TG(24:1(15Z)/20:2n6/18:2(9Z,12Z)) (PMID 22718631); TG(24:1(15Z)/20:2n6/18:3(6Z,9Z,12Z)) (PMID 22718631)